One subsystem of AGORA2 Bifidobacterium longum infantis ATCC 15697, a genome-scale metabolic model of Bifidobacterium longum infantis ATCC 15697, version 2.01: 10 reactions and 19 genes.

- 2 ATP + L-glutamine + Water + Bicarbonate -> 2 ADP + Carbamoyl phosphate + L-glutamate + 2 proton + hydrogenphosphate in the cytosol. Carbamoyl-Phosphate Synthase (Glutamine-Hydrolysing) (EC 6.3.5.5), encoded by 391904.8.2010_1.peg or 391904.8.2177_1.peg or 391904.8.753_4.peg or 391904.8.754_1.peg.
- L-aspartate + Carbamoyl phosphate -> N-Carbamoyl-L-aspartate + proton + hydrogenphosphate in the cytosol. aspartate carbamoyltransferase (EC 2.1.3.2), encoded by 391904.8.1510_5.peg.
- (S)-dihydroorotate + Water <-> N-Carbamoyl-L-aspartate + proton in the cytosol. Dihydroorotase (EC 3.5.2.3), encoded by 391904.8.1508_6.peg.
- ATP + L-glutamine + Water + UTP -> ADP + CTP + L-glutamate + 2 proton + hydrogenphosphate in the cytosol. CTP Synthase (Glutamine) (EC 6.3.4.2), encoded by 391904.8.1664_19.peg.
- (S)-dihydroorotate + Ubiquinone-8 -> Orotate + Ubiquinol-8 in the cytosol. dihydoorotic acid dehydrogenase (quinone8) (EC 1.3.5.2), encoded by 391904.8.2400_12.peg.
- Orotate + 5-Phospho-alpha-D-ribose 1-diphosphate -> Orotidine 5-phosphate + Diphosphate in the cytosol. Orotidine-5-phosphate pyrophosphate phosphoribosyltransferase (EC 2.4.2.10), encoded by 391904.8.1504_13.peg.
- proton + Orotidine 5-phosphate -> Carbon dioxide + UMP in the cytosol. Orotidine-5-Phosphate Decarboxylase (EC 4.1.1.23), encoded by 391904.8.1507_14.peg or 391904.8.755_14.peg.
- (S)-dihydroorotate + Menaquinone 8 -> Menaquinol 8 + Orotate in the cytosol. dihydroorotic acid (menaquinone-8) (EC 1.3.5.2), encoded by 391904.8.2400_12.peg.
- (S)-dihydroorotate + O2 -> Hydrogen peroxide + Orotate in the cytosol. (S)-Dihydroorotateoxygen oxidoreductase (EC 1.3.3.1), encoded by (391904.5.peg.1460 and 391904.5.peg.1461) or 391904.5.peg.2083 or 391904.5.peg.2335.
- alpha-D-Ribose 5-phosphate + uracil <-> Water + Pseudouridine 5-phosphate in the cytosol. yUMP synthetase (EC 4.2.1.70), encoded by (391904.5.peg.1162 and 391904.5.peg.805) or (391904.5.peg.2205 and 391904.5.peg.2218).

Subsystem: Pyrimidine synthesis